One subsystem of output_orthofinder_from_HS (PaulineGHG/aucomana), a genome-scale metabolic model of an organism or community that the file does not name: 3 reactions and 4 genes.

- H+ + ATP + sulfate <=> adenosine 5'-phosphosulfate + diphosphate in the cytosol. sulfate adenylyltransferase, encoded by (EC042_2946) or (EC042_2945).
- adenosine 5'-phosphosulfate + ATP => H+ + 3'-phosphoadenylyl-sulfate + ADP in the cytosol. adenylylsulfate kinase, encoded by EC042_2944.
- 3'-phosphoadenylyl-sulfate + a reduced thioredoxin => adenosine 3',5'-bisphosphate + an oxidized thioredoxin + sulfite + 2 H+ in the cytosol. phosphoadenosine phosphosulfate reductase, encoded by EC042_2957.

Genes: EC042_2957, EC042_2944, EC042_2946, EC042_2945

Subsystem: PWY1ZNC-1